Biosynthesis of type II polyketide products in Desulfomicrobium baculatum (strain DSM 4028 / VKM B-1378)
Subsystem of Path2Models BMID000000140392, a genome-scale metabolic model of Desulfomicrobium baculatum (strain DSM 4028 / VKM B-1378). It holds 1 reaction and 1 gene.
The model assigns no subsystems; reactions are grouped by the KEGG pathway of their KEGG reaction, so a group may be only a fragment of its pathway. Arrows are two-way because the pipeline did not curate directions.

- 2 H(+) + NADH(2-) + flavin mononucleotide ⇌ FMNH2 + NAD(+) in the intracellular. FMNH2:NAD+ oxidoreductase (EC 1.5.1.-, 1.5.1.29, 1.5.1.39, 1.5.1.41, 1.5.1.42), encoded by MetaCyc_GI50_3403_MONOMER. KEGG R05705.